One subsystem of CP058975 (sDiegoMart/coralme), a genome-scale metabolic model of an organism or community that the file does not name: 9 reactions and 14 genes.
The model file names no subsystems; reactions are grouped by the subsystem or pathway that their identifiers have in BiGG, VMH, KEGG or MetaCyc, so a group may be only a fragment of its pathway.

1. Glycolaldehyde dehydrogenase, EC 1.2.1.21, 1.2.1.-
   H2O + NAD+ + Glycolaldehyde -> 2 H+ + NADH + Glycolate  (cytosol)
   Genes: G_PA14_11810 [HXW90_27850] or G_PA14_11810 [HXW90_27850]
   Rhea 20001, 20002; KEGG R01333; MetaNetX MNXR100060

2. 2-amino-4-hydroxy-6-hydroxymethyldihydropteridine diphosphokinase, EC 2.7.6.3
   ATP + 2 Amino 4 hydroxy 6 hydroxymethyl 7 8 dihydropteridine -> H+ + AMP + 2 Amino 4 hydroxy 6 hydroxymethyl 7 8 dihydropteridine diphosphate  (cytosol)
   Genes: G_PA14_62570 [HXW90_26730] or G_PA14_07600 [HXW90_28625]
   MetaNetX MNXR138523

3. Dihydropteroate synthase, EC 2.5.1.15
   4-Aminobenzoate + 2 Amino 4 hydroxy 6 hydroxymethyl 7 8 dihydropteridine diphosphate -> Diphosphate + Dihydropteroate  (cytosol)
   Genes: G_PA14_62850 [HXW90_26835]
   MetaNetX MNXR143108

4. Formyltetrahydrofolate deformylase, EC 3.5.1.10
   10-Formyltetrahydrofolate + H2O -> H+ + Formate + 5,6,7,8-Tetrahydrofolate  (cytosol)
   Genes: G_PA14_56060 [HXW90_25150] or G_PA14_71530 [HXW90_28915]
   Rhea 19833, 19834; KEGG R00944; MetaNetX MNXR99669

5. Glycine Cleavage System, EC 1.4.4.2, 1.8.1.4, 2.1.2.10
   NAD+ + Glycine + 5,6,7,8-Tetrahydrofolate -> Ammonium + NADH + CO2 + 5,10-Methylenetetrahydrofolate  (cytosol)
   Genes: (G_PA14_68860 [HXW90_29990] and G_PA14_68850 [HXW90_24930] and G_PA14_68870 [HXW90_29995] and G_PA14_43970 [HXW90_09730]) or (G_PA14_32985 [HXW90_24925] and G_PA14_68850 [HXW90_24930] and G_PA14_33040 [HXW90_24940] and G_PA14_43970 [HXW90_09730])
   Rhea 27758, 27759; KEGG R01221; MetaNetX MNXR100330

6. 5 10 methylenetetrahydrofolatereductase  NADPH, EC 1.5.1.20
   2 H+ + NADPH + 5,10-Methylenetetrahydrofolate -> NADP+ + 5-Methyltetrahydrofolate  (cytosol)
   Genes: G_PA14_05590 [HXW90_29260]
   Rhea 19817, 19818; KEGG R01224; MetaNetX MNXR101752

7. Methylenetetrahydrofolate dehydrogenase (NADP), EC 1.5.1.5, 3.5.4.9
   NADP+ + 5,10-Methylenetetrahydrofolate <-> NADPH + 5,10-Methenyltetrahydrofolate  (cytosol)
   Genes: G_PA14_41350 [HXW90_19410]
   Rhea 22812, 22813; KEGG R01220; MetaNetX MNXR101749

8. Methenyltetrahydrofolate cyclohydrolase, EC 1.5.1.15, 3.5.4.9, 1.5.1.5
   H2O + 5,10-Methenyltetrahydrofolate <-> 10-Formyltetrahydrofolate + H+  (cytosol)
   Genes: G_PA14_41350 [HXW90_19410]
   Rhea 23700, 23701; KEGG R01655; MetaNetX MNXR101748

9. 5,10-methylenetetrahydrofolate reductase (NADH), EC 1.5.1.20
   2 H+ + NADH + 5,10-Methylenetetrahydrofolate -> NAD+ + 5-Methyltetrahydrofolate  (cytosol)
   Genes: G_PA14_05590 [HXW90_29260]
   Rhea 19821, 19822; KEGG R07168; MetaNetX MNXR101751

Genes: G_PA14_62850, G_PA14_56060, G_PA14_71530, G_PA14_11810, G_PA14_62570, G_PA14_07600, G_PA14_41350, G_PA14_05590, G_PA14_68860, G_PA14_68850, G_PA14_68870, G_PA14_43970, G_PA14_32985, G_PA14_33040

Subsystem: Folate Metabolism